Tetrahydrobiopterin metabolism in Helicobacter pylori Hp P 62
Subsystem of AGORA2 Helicobacter pylori Hp P 62, a genome-scale metabolic model of Helicobacter pylori Hp P 62, version 2.01. It holds 3 reactions and 3 genes.
Reactions are grouped by the subsystem they have in other AGORA2 strains.

1. 6, 7-Dihydropteridine Reductase (DHPR), EC 1.5.1.34
   6,7-dihydrobiopterin + proton + Nicotinamide adenine dinucleotide - reduced => Nicotinamide adenine dinucleotide + 5,6,7,8-tetrahydrobiopterin  (cytoplasm)
   Genes: AYS71_RS05160 or AYS71_RS03565

2. GTP Cyclohydrolase I (GTPCI), EC 3.5.4.16
   GTP + Water => 7,8-dihydroneopterin 3-triphosphate(4-) + Formate + proton  (cytoplasm)
   Genes: 992089.3.1017_1.peg

3. NADPH:6, 7-Dihydropteridine Oxidoreductase Ec:1.5.1.34 (r0398)
   6,7-dihydrobiopterin + proton + Nicotinamide adenine dinucleotide phosphate - reduced => Nicotinamide adenine dinucleotide phosphate + 5,6,7,8-tetrahydrobiopterin  (cytoplasm)
   Genes: AYS71_RS05160 or AYS71_RS03565